Pathway: Streptomycin biosynthesis - Lacticaseibacillus paracasei Zhang
KEGG pathway lcz00521
Organism: Lacticaseibacillus paracasei Zhang (Prokaryotes > Bacteria > Bacilli > Lacticaseibacillus)
Derived from the reference map by orthology, which does not show that the pathway is active here.
Class: Metabolism > Biosynthesis of other secondary metabolites

Streptomycin is an aminocyclitol-aminoglycoside antibiotic produced by Streptomyces griseus. Streptomycin consists of aminocyclitol (streptidine), 6-deoxyhexose (streptose), and N-methyl-L-glucosamine moieties, which are formed by independent biosynthetic pathways. All of the moieties are derived from D-glucose. The streptidine moiety is synthesized via myo-inositol, which is then oxidized at C-1 and transaminated to give scyllo-inosamine. After phosphorylation, the compound is transamidinated by arginine. The same procedure is repeated at the C-3 position. The streptose moiety is made from D-glucose via a dTDP-glucose pathway. The exact biosynthetic route for the N-methyl-L-glucosamine moiety is unknown, though the biosynthetic gene cluster have been proposed.

dTDP-L-Rha biosynthesis, Glc-1P => dTDP-L-Rha (module M00793, complete in this genome):
(1) D-Glucose 1-phosphate => dTDP-glucose. dTTP + D-Glucose 1-phosphate <=> Diphosphate + dTDP-glucose (R02328, EC 2.7.7.24). Catalysed by glucose-1-phosphate thymidylyltransferase: LCAZH_1993.
(2) dTDP-glucose => dTDP-4-oxo-6-deoxy-D-glucose. dTDP-glucose <=> dTDP-4-oxo-6-deoxy-D-glucose + H2O (R06513, EC 4.2.1.46). Catalysed by dTDP-glucose 4,6-dehydratase: LCAZH_1991.
(3) dTDP-4-oxo-6-deoxy-D-glucose <=> dTDP-4-dehydro-beta-L-rhamnose (R06514, EC 5.1.3.13). Catalysed by dTDP-4-dehydrorhamnose 3,5-epimerase: LCAZH_1992.
(4) dTDP-4-dehydro-beta-L-rhamnose => dTDP-L-rhamnose. dTDP-L-rhamnose + NADP+ <=> dTDP-4-dehydro-beta-L-rhamnose + NADPH + H+ (R02777, EC 1.1.1.133). Catalysed by dTDP-4-dehydrorhamnose reductase: LCAZH_1990.

Further reactions:
  D-Glucose 1-phosphate <=> D-Glucose 6-phosphate (R08639, EC 5.4.2.2). Catalysed by phosphoglucomutase: LCAZH_0892.
  1D-myo-Inositol 3-phosphate => myo-Inositol. 1D-myo-Inositol 3-phosphate + H2O <=> myo-Inositol + Orthophosphate (R01187, EC 3.1.3.25). Catalysed by myo-inositol-1(or 4)-monophosphatase: LCAZH_1305.
  myo-Inositol => 2,4,6/3,5-Pentahydroxycyclohexanone. myo-Inositol + NAD+ <=> 2,4,6/3,5-Pentahydroxycyclohexanone + NADH + H+ (R01183, EC 1.1.1.18). Catalysed by myo-inositol 2-dehydrogenase / D-chiro-inositol 1-dehydrogenase: LCAZH_0256, LCAZH_0257.
  D-Glucose => D-Glucose 6-phosphate. ATP + D-Glucose <=> ADP + D-Glucose 6-phosphate (R00299, EC 2.7.1.2). Catalysed by glucokinase: LCAZH_1649.

Modules complete in this genome:
  dTDP-L-Rha biosynthesis, Glc-1P => dTDP-L-Rha (M00793)
